Microbial metabolism in diverse environments - Rhodococcus sp. 008 (part 2 of 3)
KEGG pathway rhod01120
Organism: Rhodococcus sp. 008 (Prokaryotes > Bacteria > Actinomycetota > Rhodococcus)
Projected from a reference pathway through KEGG orthologs, so not all of it need apply to this organism.

Further reactions
5,10-Methylenetetrahydrofolate <=> 5-Methyltetrahydrofolate. 5-Methyltetrahydrofolate + NAD+ <=> 5,10-Methylenetetrahydrofolate + NADH + H+ (R07168, EC 1.5.1.54). Catalysed by methylenetetrahydrofolate reductase (NADH): AOT96_27835.
(2R)-O-Phospho-3-sulfolactate <=> (2R)-3-Sulfolactate. (2R)-O-Phospho-3-sulfolactate + H2O <=> (2R)-3-Sulfolactate + Orthophosphate (R05789, EC 3.1.3.71). Catalysed by 2-phosphosulfolactate phosphatase: AOT96_08525.
(2R)-3-Sulfolactate <=> 3-Sulfopyruvate. (2R)-3-Sulfolactate + NAD+ <=> 3-Sulfopyruvate + NADH + H+ (R07136, EC 1.1.1.37). Catalysed by malate dehydrogenase: AOT96_24840.
p-Cumate <=> cis-2,3-Dihydroxy-2,3-dihydro-p-cumate. p-Cumate + Oxygen + NADH + H+ <=> cis-2,3-Dihydroxy-2,3-dihydro-p-cumate + NAD+ (R05247, EC 1.14.12.25). Catalysed by p-cumate 2,3-dioxygenase subunit alpha: AOT96_33510; p-cumate 2,3-dioxygenase subunit beta: AOT96_33475.
2-Hydroxycyclohexane-1-carbonyl-CoA <=> 2-Oxocyclohexane-1-carbonyl-CoA. 2-Hydroxycyclohexane-1-carbonyl-CoA + NAD+ <=> 2-Oxocyclohexane-1-carbonyl-CoA + NADH + H+ (R05582, EC 1.1.1.-). Catalysed by 2-hydroxycyclohexanecarboxyl-CoA dehydrogenase: AOT96_05805, AOT96_33365.
3-Oxopropanoate <=> Acetyl-CoA. 3-Oxopropanoate + CoA + NAD+ <=> Acetyl-CoA + CO2 + NADH + H+ (R00705, EC 1.2.1.18, 1.2.1.27). Catalysed by malonate-semialdehyde dehydrogenase (acetylating) / methylmalonate-semialdehyde dehydrogenase: AOT96_06300, AOT96_20530, AOT96_30255.
3-Oxopropanoate <=> Acetyl-CoA. 3-Oxopropanoate + CoA + NADP+ <=> Acetyl-CoA + CO2 + NADPH + H+ (R00706, EC 1.2.1.18). Catalysed by malonate-semialdehyde dehydrogenase (acetylating) / methylmalonate-semialdehyde dehydrogenase: AOT96_06300, AOT96_20530, AOT96_30255.
D-Fructose 6-phosphate <=> D-Fructose 1,6-bisphosphate. ATP + D-Fructose 6-phosphate <=> ADP + D-Fructose 1,6-bisphosphate (R00756, EC 2.7.1.11). Catalysed by ATP-dependent phosphofructokinase / diphosphate-dependent phosphofructokinase: AOT96_22675.
Nitrite <=> Ammonia. Ammonia + 3 NAD+ + 2 H2O <=> Nitrite + 3 NADH + 3 H+ (R00787, EC 1.7.1.15). Catalysed by nitrite reductase (NADH) large subunit: AOT96_21395; nitrite reductase (NADH) small subunit: AOT96_21400.
Acetaldehyde <=> Acetate. Acetaldehyde + NAD+ + H2O <=> Acetate + NADH + H+ (R00710, EC 1.2.1.3). Catalysed by aldehyde dehydrogenase (NAD+): AOT96_08940, AOT96_13315, AOT96_15845, AOT96_27020, AOT96_30700, AOT96_31855, AOT96_32115.
Acetaldehyde <=> Acetate. Acetaldehyde + NADP+ + H2O <=> Acetate + NADPH + H+ (R00711, EC 1.2.1.-). Catalysed by aldehyde dehydrogenase: AOT96_19520.
Glycolate <=> Glyoxylate. Glycolate + Oxygen <=> Glyoxylate + Hydrogen peroxide (R00475, EC 1.1.3.15). Catalysed by glycolate dehydrogenase FAD-linked subunit: AOT96_00680, AOT96_05660, AOT96_10515, AOT96_24280.
Glycolate <=> Glyoxylate. Glycolate + Acceptor <=> Glyoxylate + Reduced acceptor (R00476, EC 1.1.99.14). Catalysed by glycolate dehydrogenase FAD-linked subunit: AOT96_00680, AOT96_05660, AOT96_10515, AOT96_24280.
Succinate + 2-Hydroxy-2,4-pentadienoate <=> 2-Hydroxy-6-oxonona-2,4-diene-1,9-dioate. 2-Hydroxy-2,4-pentadienoate + Succinate <=> 2-Hydroxy-6-oxonona-2,4-diene-1,9-dioate + H2O (R02603, EC 3.7.1.14). Catalysed by 2-hydroxy-6-oxonona-2,4-dienedioate hydrolase: AOT96_12325, AOT96_12355, AOT96_33585, AOT96_34430.
Succinate <=> Succinyl-CoA. Succinyl-CoA + Acetate <=> Acetyl-CoA + Succinate (R10343, EC 2.8.3.18). Catalysed by succinyl-CoA:acetate CoA-transferase: AOT96_08215.
Fumarate + Acetoacetate <=> 4-Fumarylacetoacetate. Acetoacetate + Fumarate <=> 4-Fumarylacetoacetate + H2O (R01364, EC 3.7.1.2). Catalysed by fumarylacetoacetase: AOT96_03795.
(S)-Malate <=> Glyoxylate. (S)-Malate + CoA <=> Acetyl-CoA + H2O + Glyoxylate (R00472, EC 2.3.3.9). Catalysed by malate synthase: AOT96_26240.
Pyruvate <=> Phosphoenolpyruvate. ATP + Pyruvate <=> ADP + Phosphoenolpyruvate (R00200, EC 2.7.1.40). Catalysed by pyruvate kinase: AOT96_26840.
Phosphoenolpyruvate <=> Enolpyruvoyl-2-diphospho-5'-guanosine. Phosphoenolpyruvate + GTP <=> Enolpyruvoyl-2-diphospho-5'-guanosine + Diphosphate (R12646, EC 2.7.7.105). Catalysed by 2-phospho-L-lactate/phosphoenolpyruvate guanylyltransferase: AOT96_22805.
Enolpyruvoyl-2-diphospho-5'-guanosine + 7,8-Didemethyl-8-hydroxy-5-deazariboflavin <=> Dehydro coenzyme F420-0. Enolpyruvoyl-2-diphospho-5'-guanosine + 7,8-Didemethyl-8-hydroxy-5-deazariboflavin <=> GMP + Dehydro coenzyme F420-0 (R12648, EC 2.7.8.28). Catalysed by LPPG:FO 2-phospho-L-lactate transferase: AOT96_21130.
Dehydro coenzyme F420-0 <=> Coenzyme F420-0. Coenzyme F420-0 + FMN <=> Dehydro coenzyme F420-0 + Reduced FMN (R12720, EC 1.3.8.17). Catalysed by dehydro coenzyme F420 reductase / coenzyme F420-0:L-glutamate ligase / coenzyme F420-1:gamma-L-glutamate ligase: AOT96_21125.
Pyruvate <=> Acetyl-CoA. Pyruvate + CoA + NAD+ <=> Acetyl-CoA + CO2 + NADH + H+ (R00209, EC 1.2.1.104). Catalysed by pyruvate dehydrogenase E1 component: AOT96_10825, AOT96_28405; dihydrolipoyl dehydrogenase: AOT96_03160, AOT96_05195, AOT96_10135, AOT96_11045, AOT96_18180; pyruvate dehydrogenase E2 component (dihydrolipoyllysine-residue acetyltransferase): AOT96_03165, AOT96_11040, AOT96_28070.
Pyruvate + Succinate semialdehyde <=> 2,4-Dihydroxyhept-2-enedioate. Succinate semialdehyde + Pyruvate <=> 2,4-Dihydroxyhept-2-enedioate (R01647, EC 4.1.2.52). Catalysed by 4-hydroxy-2-oxoheptanedioate aldolase: AOT96_13320.
Succinate semialdehyde <=> Succinate. Succinate semialdehyde + NAD+ + H2O <=> Succinate + NADH + H+ (R00713, EC 1.2.1.16). Catalysed by succinate-semialdehyde dehydrogenase / glutarate-semialdehyde dehydrogenase: AOT96_02380, AOT96_06155, AOT96_06785, AOT96_11010, AOT96_13635.
Succinate semialdehyde <=> Succinate. Succinate semialdehyde + NADP+ + H2O <=> Succinate + NADPH + H+ (R00714, EC 1.2.1.16, 1.2.1.79). Catalysed by succinate-semialdehyde dehydrogenase / glutarate-semialdehyde dehydrogenase: AOT96_02380, AOT96_06155, AOT96_06785, AOT96_11010, AOT96_13635.
(S)-3-Hydroxybutanoyl-CoA <=> Acetoacetyl-CoA. (S)-3-Hydroxybutanoyl-CoA + NADP+ <=> Acetoacetyl-CoA + NADPH + H+ (R01976, EC 1.1.1.157). Catalysed by 3-hydroxybutyryl-CoA dehydrogenase: AOT96_05040, AOT96_07950, AOT96_08580, AOT96_18355.
4-Methylcatechol <=> 3-Methyl-cis,cis-hexadienedioate. 4-Methylcatechol + Oxygen <=> 3-Methyl-cis,cis-hexadienedioate (R05299, EC 1.13.11.1). Catalysed by catechol 1,2-dioxygenase: AOT96_07340.
3-Methyl-cis,cis-hexadienedioate <=> 3-Methylmuconolactone (R09229, EC 5.5.1.1). Catalysed by muconate cycloisomerase: AOT96_07335.
Oxaloacetate <=> Phosphoenolpyruvate. GTP + Oxaloacetate <=> GDP + Phosphoenolpyruvate + CO2 (R00431, EC 4.1.1.32). Catalysed by phosphoenolpyruvate carboxykinase (GTP): AOT96_15785, AOT96_30810.
Oxaloacetate <=> Phosphoenolpyruvate. ITP + Oxaloacetate <=> IDP + Phosphoenolpyruvate + CO2 (R00726, EC 4.1.1.32). Catalysed by phosphoenolpyruvate carboxykinase (GTP): AOT96_15785, AOT96_30810.
Adipyl-CoA <=> 5-Carboxy-2-pentenoyl-CoA. Adipyl-CoA + FAD <=> 5-Carboxy-2-pentenoyl-CoA + FADH2 (R06943, EC 1.3.99.-). Catalysed by acyl-CoA dehydrogenase: AOT96_06085.
L-Glutamate <=> L-Glutamine. 2 L-Glutamate + NADP+ <=> L-Glutamine + 2-Oxoglutarate + NADPH + H+ (R00114, EC 1.4.1.13). Catalysed by glutamate synthase (NADPH) large chain: AOT96_08590, AOT96_10780, AOT96_26850; glutamate synthase (NADPH) small chain: gltD.
L-Glutamate <=> 2-Oxoglutarate. L-Glutamate + NAD+ + H2O <=> 2-Oxoglutarate + Ammonia + NADH + H+ (R00243, EC 1.4.1.2). Catalysed by glutamate dehydrogenase: AOT96_05625, AOT96_13620, AOT96_29530.
2-Oxoglutarate <=> Succinyl-CoA. 2-Oxoglutarate + CoA + NAD+ <=> Succinyl-CoA + CO2 + NADH + H+ (R08549, EC 1.2.1.105). Catalysed by dihydrolipoyl dehydrogenase: AOT96_03160, AOT96_05195, AOT96_10135, AOT96_11045, AOT96_18180; 2-oxoglutarate dehydrogenase E2 component (dihydrolipoamide succinyltransferase): AOT96_05170; multifunctional 2-oxoglutarate metabolism enzyme: kgd (AOT96_00790).
L-Glutamate <=> 4-Aminobutanoate. L-Glutamate <=> 4-Aminobutanoate + CO2 (R00261, EC 4.1.1.15). Catalysed by glutamate decarboxylase: AOT96_27680.
4-Aminobutanoate <=> Succinate semialdehyde. 4-Aminobutanoate + 2-Oxoglutarate <=> Succinate semialdehyde + L-Glutamate (R01648, EC 2.6.1.19). Catalysed by 4-aminobutyrate aminotransferase / (S)-3-amino-2-methylpropionate transaminase / 5-aminovalerate transaminase: AOT96_06790, AOT96_08010, AOT96_13630.
L-Glutamate <=> L-Glutamyl-tRNA(Glu). tRNA(Glu) + L-Glutamate + ATP <=> L-Glutamyl-tRNA(Glu) + Diphosphate + AMP (R05578, EC 6.1.1.17). Catalysed by glutamyl-tRNA synthetase: AOT96_12460, AOT96_22750.
L-Glutamyl-tRNA(Glu) <=> (S)-4-Amino-5-oxopentanoate. L-Glutamyl-tRNA(Glu) + NADPH + H+ <=> (S)-4-Amino-5-oxopentanoate + tRNA(Glu) + NADP+ (R04109, EC 1.2.1.70). Catalysed by glutamyl-tRNA reductase: AOT96_18680.
(S)-4-Amino-5-oxopentanoate <=> 5-Aminolevulinate. 5-Aminolevulinate <=> (S)-4-Amino-5-oxopentanoate (R02272, EC 5.4.3.8). Catalysed by glutamate-1-semialdehyde 2,1-aminomutase: AOT96_18795.
5-Aminolevulinate <=> Porphobilinogen. 2 5-Aminolevulinate <=> Porphobilinogen + 2 H2O (R00036, EC 4.2.1.24). Catalysed by porphobilinogen synthase: AOT96_18695.
Porphobilinogen <=> Hydroxymethylbilane. 4 Porphobilinogen + H2O <=> Hydroxymethylbilane + 4 Ammonia (R00084, EC 2.5.1.61). Catalysed by hydroxymethylbilane synthase: AOT96_18685.
Hydroxymethylbilane <=> Uroporphyrinogen III. Hydroxymethylbilane <=> Uroporphyrinogen III + H2O (R03165, EC 4.2.1.75). Catalysed by uroporphyrinogen-III synthase: AOT96_01110, AOT96_21405; uroporphyrinogen III methyltransferase / synthase: AOT96_18690.
Uroporphyrinogen III <=> Precorrin 2. 2 S-Adenosyl-L-methionine + Uroporphyrinogen III <=> 2 S-Adenosyl-L-homocysteine + Precorrin 2 (R03194, EC 2.1.1.107). Catalysed by uroporphyrin-III C-methyltransferase / precorrin-2 dehydrogenase / sirohydrochlorin ferrochelatase: AOT96_23415; uroporphyrinogen III methyltransferase / synthase: AOT96_18690.
Precorrin 2 <=> Sirohydrochlorin. Precorrin 2 + NAD+ <=> Sirohydrochlorin + NADH + H+ (R03947, EC 1.3.1.76). Catalysed by uroporphyrin-III C-methyltransferase / precorrin-2 dehydrogenase / sirohydrochlorin ferrochelatase: AOT96_23415.
Isocitrate <=> Glyoxylate. Isocitrate <=> Succinate + Glyoxylate (R00479, EC 4.1.3.1). Catalysed by isocitrate/methylisocitrate lyase: AOT96_18350.
3-Phospho-D-glycerate <=> 3-Phosphonooxypyruvate. 3-Phospho-D-glycerate + NAD+ <=> 3-Phosphonooxypyruvate + NADH + H+ (R01513, EC 1.1.1.95). Catalysed by D-3-phosphoglycerate dehydrogenase / 2-oxoglutarate reductase: AOT96_22730.
D-Fructose 6-phosphate <=> D-Erythrose 4-phosphate. D-Fructose 6-phosphate + Orthophosphate <=> Acetyl phosphate + D-Erythrose 4-phosphate + H2O (R00761, EC 4.1.2.22). Catalysed by xylulose-5-phosphate/fructose-6-phosphate phosphoketolase: AOT96_30115.
D-Fructose 6-phosphate <=> D-Fructose 1,6-bisphosphate. Diphosphate + D-Fructose 6-phosphate <=> Orthophosphate + D-Fructose 1,6-bisphosphate (R00764, EC 2.7.1.90). Catalysed by ATP-dependent phosphofructokinase / diphosphate-dependent phosphofructokinase: AOT96_22675.
D-Ribose 5-phosphate <=> 5-Phospho-alpha-D-ribose 1-diphosphate. ATP + D-Ribose 5-phosphate <=> AMP + 5-Phospho-alpha-D-ribose 1-diphosphate (R01049, EC 2.7.6.1). Catalysed by ribose-phosphate pyrophosphokinase: AOT96_01755.
L-Serine <=> O-Acetyl-L-serine. L-Serine + Acetyl-CoA <=> O-Acetyl-L-serine + CoA (R00586, EC 2.3.1.30). Catalysed by serine O-acetyltransferase: AOT96_15795.
Hydrogen sulfide + O-Acetyl-L-serine <=> Acetate + L-Cysteine. O-Acetyl-L-serine + Hydrogen sulfide <=> L-Cysteine + Acetate (R00897, EC 2.5.1.47). Catalysed by cysteine synthase: AOT96_15790.
L-Serine <=> 5,10-Methylenetetrahydromethanopterin. L-Serine + 5,6,7,8-Tetrahydromethanopterin <=> 5,10-Methylenetetrahydromethanopterin + Glycine + H2O (R09099, EC 2.1.2.1). Catalysed by glycine hydroxymethyltransferase: AOT96_01415, AOT96_30050.
2-Phospho-D-glycerate <=> 3-Phospho-D-glycerate (R01518, EC 5.4.2.11, 5.4.2.12). Catalysed by 2,3-bisphosphoglycerate-dependent phosphoglycerate mutase: gpmA (AOT96_18580); 2,3-bisphosphoglycerate-independent phosphoglycerate mutase: AOT96_21675; 2,3-bisphosphoglycerate-dependent phosphoglycerate mutase: AOT96_10865.
alpha-D-Glucose 6-phosphate <=> beta-D-Fructose 6-phosphate (R02740, EC 5.3.1.9). Catalysed by glucose-6-phosphate isomerase: AOT96_02385.
Toluate <=> cis-1,2-Dihydroxy-4-methylcyclohexa-3,5-diene-1-carboxylate. Toluate + Oxygen + NADPH + H+ <=> cis-1,2-Dihydroxy-4-methylcyclohexa-3,5-diene-1-carboxylate + NADP+ (R05291, EC 1.14.12.-). Catalysed by benzoate/toluate 1,2-dioxygenase subunit alpha: AOT96_07365; benzoate/toluate 1,2-dioxygenase subunit beta: AOT96_07370; benzoate/toluate 1,2-dioxygenase reductase component: AOT96_07375.
cis-1,2-Dihydroxy-4-methylcyclohexa-3,5-diene-1-carboxylate <=> 4-Methylcatechol. cis-1,2-Dihydroxy-4-methylcyclohexa-3,5-diene-1-carboxylate + NADP+ <=> 4-Methylcatechol + CO2 + NADPH + H+ (R05293, EC 1.3.1.67). Catalysed by dihydroxycyclohexadiene carboxylate dehydrogenase: benD.
Homogentisate <=> 4-Maleylacetoacetate. Homogentisate + Oxygen <=> 4-Maleylacetoacetate (R02519, EC 1.13.11.5). Catalysed by homogentisate 1,2-dioxygenase: AOT96_03785.
Maleylpyruvate <=> 3-Fumarylpyruvate (R03868, EC 5.2.1.4). Catalysed by maleylpyruvate isomerase: AOT96_06795, AOT96_21415.
3,4-Dihydroxybenzoate <=> 3-Carboxy-cis,cis-muconate. 3,4-Dihydroxybenzoate + Oxygen <=> 3-Carboxy-cis,cis-muconate (R01631, EC 1.13.11.3). Catalysed by protocatechuate 3,4-dioxygenase, alpha subunit: AOT96_06555; protocatechuate 3,4-dioxygenase, beta subunit: AOT96_06550.
4-Hydroxybenzoate <=> 3,4-Dihydroxybenzoate. 4-Hydroxybenzoate + Oxygen + NADPH + H+ <=> 3,4-Dihydroxybenzoate + NADP+ + H2O (R01298, EC 1.14.13.2). Catalysed by p-hydroxybenzoate 3-monooxygenase: AOT96_08115.
Benzoate <=> (1R,6S)-1,6-Dihydroxycyclohexa-2,4-diene-1-carboxylate. Benzoate + NADPH + H+ + Oxygen <=> (1R,6S)-1,6-Dihydroxycyclohexa-2,4-diene-1-carboxylate + NADP+ (R05622, EC 1.14.12.10). Catalysed by benzoate/toluate 1,2-dioxygenase subunit alpha: AOT96_07365; benzoate/toluate 1,2-dioxygenase subunit beta: AOT96_07370; benzoate/toluate 1,2-dioxygenase reductase component: AOT96_07375.
Methylamine <=> Formaldehyde. Methylamine + H2O + 2 Amicyanin <=> Formaldehyde + Ammonia + 2 Reduced amicyanin + 2 H+ (R00606, EC 1.4.9.1). Catalysed by methylamine dehydrogenase light chain: AOT96_07005.
Formaldehyde <=> Formate. Formaldehyde + NAD+ + H2O <=> Formate + NADH + H+ (R00604, EC 1.2.1.46). Catalysed by glutathione-independent formaldehyde dehydrogenase: AOT96_09440, AOT96_33110.
Formaldehyde <=> Formate. 2 Formaldehyde + H2O <=> Formate + Methanol (R00614, EC 1.2.98.1). Catalysed by formaldehyde dismutase / methanol dehydrogenase: AOT96_19365.
S-(Hydroxymethyl)glutathione <=> S-Formylglutathione. S-(Hydroxymethyl)glutathione + NAD+ <=> S-Formylglutathione + NADH + H+ (R06983, EC 1.1.1.284). Catalysed by S-(hydroxymethyl)glutathione dehydrogenase / alcohol dehydrogenase: AOT96_28445.
3-Hydroxybenzaldehyde <=> 3-Hydroxybenzoate. 3-Hydroxybenzaldehyde + NAD+ + H2O <=> 3-Hydroxybenzoate + NADH + H+ (R07667, EC 1.2.1.28). Catalysed by benzaldehyde dehydrogenase (NAD): AOT96_07320, AOT96_08135.
4-Hydroxybenzaldehyde <=> 4-Hydroxybenzoate. 4-Hydroxybenzaldehyde + NAD+ + H2O <=> 4-Hydroxybenzoate + NADH + H+ (R01293, EC 1.2.1.28). Catalysed by benzaldehyde dehydrogenase (NAD): AOT96_07320, AOT96_08135.
D-Gluconic acid <=> 6-Phospho-D-gluconate. ATP + D-Gluconic acid <=> ADP + 6-Phospho-D-gluconate (R01737, EC 2.7.1.12). Catalysed by gluconokinase: AOT96_06715, AOT96_12050.
L-Aspartate 4-semialdehyde <=> (2S,4S)-4-Hydroxy-2,3,4,5-tetrahydrodipicolinate. L-Aspartate 4-semialdehyde + Pyruvate <=> (2S,4S)-4-Hydroxy-2,3,4,5-tetrahydrodipicolinate + H2O (R10147, EC 4.3.3.7). Catalysed by 4-hydroxy-tetrahydrodipicolinate synthase: AOT96_02460, AOT96_15110, AOT96_24000, AOT96_27380.
Ectoine <=> 5-Hydroxyectoine. Ectoine + 2-Oxoglutarate + Oxygen <=> 5-Hydroxyectoine + Succinate + CO2 (R08050, EC 1.14.11.55). Catalysed by ectoine hydroxylase: AOT96_31670.
Pimeloyl-CoA <=> 6-Carboxyhex-2-enoyl-CoA. Pimeloyl-CoA + NAD+ <=> 6-Carboxyhex-2-enoyl-CoA + NADH + H+ (R05311, EC 1.3.1.62). Catalysed by pimeloyl-CoA dehydrogenase large subunit: AOT96_00610; pimeloyl-CoA dehydrogenase small subunit: AOT96_05095.
3-Hydroxypimeloyl-CoA <=> 3-Oxopimeloyl-CoA. 3-Hydroxypimeloyl-CoA + NAD+ <=> 3-Oxopimeloyl-CoA + NADH + H+ (R05305, EC 1.1.1.35). Catalysed by 3-hydroxyacyl-CoA dehydrogenase / enoyl-CoA hydratase / 3-hydroxybutyryl-CoA epimerase: AOT96_12625.
3-Oxopimeloyl-CoA <=> Glutaryl-CoA. 3-Oxopimeloyl-CoA + CoA <=> Glutaryl-CoA + Acetyl-CoA (R05586, EC 2.3.1.16). Catalysed by acetyl-CoA acyltransferase: AOT96_05520, AOT96_07600, AOT96_14830, AOT96_15005, AOT96_33330, AOT96_33960, AOT96_05510, AOT96_06000, AOT96_08365, AOT96_10660, AOT96_11300, AOT96_17605, AOT96_24535, AOT96_30840, AOT96_33930.
Xanthine <=> Urate. Xanthine + NAD+ + H2O <=> Urate + NADH + H+ (R02103, EC 1.17.1.4). Catalysed by xanthine dehydrogenase YagR molybdenum-binding subunit: AOT96_32545; xanthine dehydrogenase YagS FAD-binding subunit: AOT96_32540; xanthine dehydrogenase YagT iron-sulfur-binding subunit: AOT96_32535.
Urate <=> 5-Hydroxyisourate. Urate + Oxygen + H2O <=> 5-Hydroxyisourate + Hydrogen peroxide (R02106, EC 1.7.3.3). Catalysed by urate oxidase: AOT96_20935.
5-Hydroxyisourate <=> 5-Hydroxy-2-oxo-4-ureido-2,5-dihydro-1H-imidazole-5-carboxylate. 5-Hydroxyisourate + H2O <=> 5-Hydroxy-2-oxo-4-ureido-2,5-dihydro-1H-imidazole-5-carboxylate (R06601, EC 3.5.2.17). Catalysed by 5-hydroxyisourate hydrolase: AOT96_20940.
5-Hydroxy-2-oxo-4-ureido-2,5-dihydro-1H-imidazole-5-carboxylate <=> (S)-Allantoin. 5-Hydroxy-2-oxo-4-ureido-2,5-dihydro-1H-imidazole-5-carboxylate <=> (S)-Allantoin + CO2 (R06604, EC 4.1.1.97). Catalysed by 2-oxo-4-hydroxy-4-carboxy-5-ureidoimidazoline decarboxylase: AOT96_13745, AOT96_20945.
(S)-Allantoin <=> Allantoate. (S)-Allantoin + H2O <=> Allantoate (R02425, EC 3.5.2.5). Catalysed by allantoinase: AOT96_04005.
Allantoate <=> (S)-Ureidoglycolate + Urea. Allantoate + H2O <=> (S)-Ureidoglycolate + Urea (R02422, EC 3.5.3.4). Catalysed by allantoicase: AOT96_04010.
Urea <=> HCO3- + Ammonia. Urea + 2 H2O <=> HCO3- + 2 Ammonia (R13420, EC 3.5.1.5). Catalysed by urease subunit alpha: ureC (AOT96_04215), ureC (AOT96_12020); urease subunit beta: AOT96_04220, AOT96_12015; urease subunit gamma: AOT96_04225, AOT96_12010.
Ammonia <=> L-Glutamine. ATP + L-Glutamate + Ammonia <=> ADP + Orthophosphate + L-Glutamine (R00253, EC 6.3.1.2). Catalysed by glutamine synthetase: AOT96_05560, AOT96_10220, AOT96_28100, AOT96_28285, AOT96_29675.
(S)-Allantoin <=> (R)(-)-Allantoin (R03925, EC 5.1.99.3). Catalysed by allantoin racemase: AOT96_03960, AOT96_29840.
1,3,7-Trimethyluric acid <=> 3,6,8-Trimethylallantoin. 1,3,7-Trimethyluric acid + Oxygen + 2 H2O <=> 3,6,8-Trimethylallantoin + CO2 + Hydrogen peroxide (R07981, EC 1.7.3.3). Catalysed by urate oxidase: AOT96_20935.
Acrylic acid <=> Propenoyl-CoA. Acetyl-CoA + Acrylic acid <=> Acetate + Propenoyl-CoA (R05509, EC 2.8.3.12). Catalysed by glutaconate CoA-transferase, subunit A: AOT96_20775; glutaconate CoA-transferase, subunit B: AOT96_20770.
Acrylic acid <=> Acrylamide. Acrylic acid + Ammonia <=> Acrylamide + H2O (R05551, EC 3.5.1.4). Catalysed by amidase: AOT96_01410, AOT96_05015, AOT96_08855, AOT96_09840, AOT96_09975, AOT96_11325, amiE (AOT96_13120), AOT96_28770, AOT96_29790.
Acrylamide <=> Acrylonitrile. Acrylamide <=> Acrylonitrile + H2O (R05379, EC 4.2.1.84). Catalysed by nitrile hydratase subunit alpha: AOT96_09980; nitrile hydratase subunit beta: AOT96_09985.
3'-Phosphoadenylyl sulfate <=> Adenylyl sulfate. 3'-Phosphoadenylyl sulfate + H2O <=> Adenylyl sulfate + Orthophosphate (R00508, EC 3.1.3.7). Catalysed by 3'(2'), 5'-bisphosphate nucleotidase: AOT96_18730, AOT96_30160; bifunctional oligoribonuclease and PAP phosphatase NrnA: AOT96_23540.
O-Succinyl-L-homoserine + Hydrogen sulfide <=> L-Homocysteine + Succinate (R01288, EC 2.5.1.48, 2.5.1.-). Catalysed by cystathionine gamma-synthase: AOT96_01485; O-succinylhomoserine sulfhydrylase: AOT96_17720.
Hydrogen sulfide <=> Polysulfide. n Hydrogen sulfide + n Quinone <=> Polysulfide + n Hydroquinone (R10152, EC 1.8.5.4). Catalysed by sulfide:quinone oxidoreductase: AOT96_30525.
3-Oxoadipate <=> 2-Maleylacetate. 3-Oxoadipate + NAD+ <=> 2-Maleylacetate + NADH + H+ (R02988, EC 1.3.1.32). Catalysed by maleylacetate reductase: AOT96_09370, AOT96_14745.
3-Oxoadipate <=> 2-Maleylacetate. 3-Oxoadipate + NADP+ <=> 2-Maleylacetate + NADPH + H+ (R02989, EC 1.3.1.32). Catalysed by maleylacetate reductase: AOT96_09370, AOT96_14745.
Thiosulfate <=> Sulfite. Thiosulfate + Cyanide ion <=> Sulfite + Thiocyanate (R01931, EC 2.8.1.1). Catalysed by thiosulfate/3-mercaptopyruvate sulfurtransferase: AOT96_00130, AOT96_04275, AOT96_16570, AOT96_20985, AOT96_28245.
Parapyruvate <=> Pyruvate. Parapyruvate <=> 2 Pyruvate (R00008, EC 4.1.3.17). Catalysed by 4-hydroxy-4-methyl-2-oxoglutarate aldolase: AOT96_12100.
D-Glucose 1-phosphate <=> UDP-glucose. UTP + D-Glucose 1-phosphate <=> Diphosphate + UDP-glucose (R00289, EC 2.7.7.9). Catalysed by UTP--glucose-1-phosphate uridylyltransferase: AOT96_02160, AOT96_16980.
UDP-glucose <=> UDP-glucuronate. UDP-glucose + H2O + 2 NAD+ <=> UDP-glucuronate + 2 NADH + 2 H+ (R00286, EC 1.1.1.22). Catalysed by UDPglucose 6-dehydrogenase: AOT96_17055, AOT96_17110, AOT96_17125.
4-Carboxy-4-hydroxy-2-oxoadipate <=> Pyruvate + Oxaloacetate. 4-Carboxy-4-hydroxy-2-oxoadipate <=> Oxaloacetate + Pyruvate (R00350, EC 4.1.3.17). Catalysed by 4-hydroxy-4-methyl-2-oxoglutarate aldolase: AOT96_12100.
O-Phospho-L-serine <=> L-Serine. O-Phospho-L-serine + H2O <=> L-Serine + Orthophosphate (R00582, EC 3.1.3.3). Catalysed by phosphoserine phosphatase: AOT96_22520.
Ethanol <=> Acetaldehyde. Ethanol + NADP+ <=> Acetaldehyde + NADPH + H+ (R00746, EC 1.1.1.2). Catalysed by alcohol dehydrogenase (NADP+): AOT96_18365.
Ethanol <=> Acetaldehyde. Ethanol + NAD+ <=> Acetaldehyde + NADH + H+ (R00754, EC 1.1.1.1). Catalysed by S-(hydroxymethyl)glutathione dehydrogenase / alcohol dehydrogenase: AOT96_28445; alcohol dehydrogenase, propanol-preferring: AOT96_08670, AOT96_22685, AOT96_33515.
D-Fructose 1-phosphate <=> Glycerone phosphate. D-Fructose 1-phosphate <=> Glycerone phosphate + D-Glyceraldehyde (R02568, EC 4.1.2.13). Catalysed by fructose-bisphosphate aldolase, class II: AOT96_17560.
D-Glucose 1-phosphate <=> alpha-D-Glucose. D-Glucose 1-phosphate + H2O <=> alpha-D-Glucose + Orthophosphate (R00947, EC 3.1.3.10). Catalysed by glucose-1-phosphatase: AOT96_28605.
alpha-D-Glucose <=> beta-D-Glucose (R01602, EC 5.1.3.3). Catalysed by aldose 1-epimerase: AOT96_03255.
D-Glucono-1,5-lactone <=> D-Gluconic acid. D-Glucono-1,5-lactone + H2O <=> D-Gluconic acid (R01519, EC 3.1.1.17). Catalysed by gluconolactonase: AOT96_10180.
beta-D-Glucose <=> beta-D-Glucose 6-phosphate. ATP + beta-D-Glucose <=> ADP + beta-D-Glucose 6-phosphate (R01600, EC 2.7.1.2). Catalysed by glucokinase: AOT96_15115, AOT96_15860, AOT96_27890.
beta-D-Glucose <=> beta-D-Glucose 6-phosphate. Polyphosphate + beta-D-Glucose <=> Polyphosphate + beta-D-Glucose 6-phosphate (R02187, EC 2.7.1.63). Catalysed by polyphosphate glucokinase: AOT96_24405.
alpha-D-Glucose <=> alpha-D-Glucose 6-phosphate. ATP + alpha-D-Glucose <=> ADP + alpha-D-Glucose 6-phosphate (R01786, EC 2.7.1.2). Catalysed by glucokinase: AOT96_15115, AOT96_15860, AOT96_27890.
alpha-D-Glucose <=> alpha-D-Glucose 6-phosphate. Polyphosphate + alpha-D-Glucose <=> Polyphosphate + alpha-D-Glucose 6-phosphate (R02189, EC 2.7.1.63). Catalysed by polyphosphate glucokinase: AOT96_24405.
D-Glucose 1-phosphate <=> alpha-D-Glucose 6-phosphate (R00959, EC 5.4.2.2). Catalysed by phosphoglucomutase: AOT96_21730.
Butanal <=> Butanoyl-CoA. Butanal + CoA + NAD+ <=> Butanoyl-CoA + NADH + H+ (R01172, EC 1.2.1.10). Catalysed by acetaldehyde dehydrogenase: AOT96_09090, AOT96_14475.
myo-Inositol <=> 2,4,6/3,5-Pentahydroxycyclohexanone. myo-Inositol + NAD+ <=> 2,4,6/3,5-Pentahydroxycyclohexanone + NADH + H+ (R01183, EC 1.1.1.18). Catalysed by myo-inositol 2-dehydrogenase / D-chiro-inositol 1-dehydrogenase: AOT96_15105, AOT96_20540, AOT96_20610, AOT96_20645.
2,4,6/3,5-Pentahydroxycyclohexanone <=> 3D-3,5/4-Trihydroxycyclohexane-1,2-dione. 2,4,6/3,5-Pentahydroxycyclohexanone <=> 3D-3,5/4-Trihydroxycyclohexane-1,2-dione + H2O (R02782, EC 4.2.1.44). Catalysed by inosose dehydratase: AOT96_20545, AOT96_20640.
3D-3,5/4-Trihydroxycyclohexane-1,2-dione <=> 5-Deoxy-D-glucuronate. 3D-3,5/4-Trihydroxycyclohexane-1,2-dione + H2O <=> 5-Deoxy-D-glucuronate (R08603, EC 3.7.1.22). Catalysed by 3D-(3,5/4)-trihydroxycyclohexane-1,2-dione acylhydrolase (decyclizing): AOT96_20550.
5-Deoxy-D-glucuronate <=> 2-Deoxy-5-keto-D-gluconic acid (R08503, EC 5.3.1.30). Catalysed by 5-deoxy-glucuronate isomerase: AOT96_20555.
2-Deoxy-5-keto-D-gluconic acid <=> 2-Deoxy-5-keto-D-gluconic acid 6-phosphate. 2-Deoxy-5-keto-D-gluconic acid + ATP <=> 2-Deoxy-5-keto-D-gluconic acid 6-phosphate + ADP (R05661, EC 2.7.1.92). Catalysed by 5-dehydro-2-deoxygluconokinase: AOT96_20565.
Benzoyl phosphate <=> Benzoate. Benzoyl phosphate + H2O <=> Benzoate + Orthophosphate (R01421, EC 3.6.1.7). Catalysed by acylphosphatase: AOT96_22905.
Cholesterol <=> Cholest-4-en-3-one. Cholesterol + Oxygen <=> Cholest-4-en-3-one + Hydrogen peroxide (R01459, EC 1.1.3.6). Catalysed by cholesterol oxidase: AOT96_12875, AOT96_15425, AOT96_20095, AOT96_24525, AOT96_25865, AOT96_30605.
Cholest-4-en-3-one <=> Delta4-Dafachronic acid. Cholest-4-en-3-one + 6 Reduced ferredoxin + 6 H+ + 3 Oxygen <=> Delta4-Dafachronic acid + 6 Oxidized ferredoxin + 4 H2O (R11357, EC 1.14.15.29). Catalysed by cholest-4-en-3-one 26-monooxygenase: AOT96_15010, AOT96_18030, AOT96_26970.
Delta4-Dafachronic acid <=> (25S)-3-Oxocholest-4-en-26-oyl-CoA. ATP + Delta4-Dafachronic acid + CoA <=> AMP + Diphosphate + (25S)-3-Oxocholest-4-en-26-oyl-CoA (R10770, EC 6.2.1.42). Catalysed by 3-oxocholest-4-en-26-oate---CoA ligase: AOT96_05895, AOT96_06880, AOT96_12950, AOT96_15060, AOT96_26975.
(25S)-3-Oxocholest-4-en-26-oyl-CoA <=> 3-Oxocholest-4,24-dien-26-oyl-CoA. (25S)-3-Oxocholest-4-en-26-oyl-CoA + Acceptor <=> 3-Oxocholest-4,24-dien-26-oyl-CoA + Reduced acceptor (R13463, EC 1.3.99.-). Catalysed by 3-oxocholest-4-en-26-oyl-CoA dehydrogenase alpha subunit: AOT96_05405, AOT96_12730, AOT96_15150; 3-oxocholest-4-en-26-oyl-CoA dehydrogenase beta subunit: AOT96_05395, AOT96_12735, AOT96_15145.
Cholest-4-en-3-one <=> (25R)-3-Oxocholest-4-en-26-oate. Cholest-4-en-3-one + 6 Reduced [2Fe-2S] ferredoxin + 3 Oxygen <=> (25R)-3-Oxocholest-4-en-26-oate + 6 Oxidized [2Fe-2S] ferredoxin + 4 H2O (R11361, EC 1.14.15.28). Catalysed by cholest-4-en-3-one 26-monooxygenase: AOT96_14605.
(25R)-3-Oxocholest-4-en-26-oate <=> (25R)-3-Oxocholest-4-en-26-oyl-CoA. (25R)-3-Oxocholest-4-en-26-oate + ATP + CoA <=> (25R)-3-Oxocholest-4-en-26-oyl-CoA + AMP + Diphosphate (R13461, EC 6.2.1.42). Catalysed by 3-oxocholest-4-en-26-oate---CoA ligase: AOT96_05895, AOT96_06880, AOT96_12950, AOT96_15060, AOT96_26975.
Pyridoxamine <=> Pyridoxal. Pyridoxamine + H2O + Oxygen <=> Pyridoxal + Ammonia + Hydrogen peroxide (R01710, EC 1.4.3.5). Catalysed by pyridoxamine 5'-phosphate oxidase: AOT96_01860, AOT96_03265.
Pyridoxine <=> Pyridoxal. Pyridoxine + Oxygen <=> Pyridoxal + Hydrogen peroxide (R01711, EC 1.4.3.5). Catalysed by pyridoxamine 5'-phosphate oxidase: AOT96_01860, AOT96_03265.
L-Homoserine <=> O-Phospho-L-homoserine. ATP + L-Homoserine <=> ADP + O-Phospho-L-homoserine (R01771, EC 2.7.1.39). Catalysed by homoserine kinase: AOT96_30080.
O-Phospho-L-homoserine <=> L-Threonine. O-Phospho-L-homoserine + H2O <=> L-Threonine + Orthophosphate (R01466, EC 4.2.3.1). Catalysed by threonine synthase: AOT96_30085.
L-Threonine <=> Glycine. L-Threonine <=> Glycine + Acetaldehyde (R00751, EC 4.1.2.48). Catalysed by threonine aldolase: AOT96_08330.
L-Homoserine <=> L-Aspartate 4-semialdehyde. L-Homoserine + NAD+ <=> L-Aspartate 4-semialdehyde + NADH + H+ (R01773, EC 1.1.1.3). Catalysed by homoserine dehydrogenase: AOT96_30090.
L-Homoserine <=> L-Aspartate 4-semialdehyde. L-Homoserine + NADP+ <=> L-Aspartate 4-semialdehyde + NADPH + H+ (R01775, EC 1.1.1.3). Catalysed by homoserine dehydrogenase: AOT96_30090.
L-Homoserine <=> O-Succinyl-L-homoserine. Succinyl-CoA + L-Homoserine <=> CoA + O-Succinyl-L-homoserine (R01777, EC 2.3.1.46). Catalysed by homoserine O-acetyltransferase/O-succinyltransferase: AOT96_20470.
Androstenedione <=> Androsta-1,4-diene-3,17-dione. Androstenedione + Acceptor <=> Androsta-1,4-diene-3,17-dione + Reduced acceptor (R09884, EC 1.3.99.4). Catalysed by 3-oxosteroid 1-dehydrogenase: AOT96_05530, AOT96_14460, AOT96_16625, AOT96_24885, AOT96_26910, AOT96_29615.
Androsta-1,4-diene-3,17-dione <=> 9alpha-Hydroxyandrosta-1,4-diene-3,17-dione. Androsta-1,4-diene-3,17-dione + 2 Reduced ferredoxin + 2 H+ + Oxygen <=> 9alpha-Hydroxyandrosta-1,4-diene-3,17-dione + 2 Oxidized ferredoxin + H2O (R09860, EC 1.14.15.30). Catalysed by 3-ketosteroid 9alpha-monooxygenase subunit A: AOT96_05570, AOT96_14540, AOT96_14950, AOT96_17400; 3-ketosteroid 9alpha-monooxygenase subunit B: AOT96_19355.
3-Hydroxy-9,10-secoandrosta-1,3,5(10)-triene-9,17-dione <=> 3,4-Dihydroxy-9,10-secoandrosta-1,3,5(10)-triene-9,17-dione. 3-Hydroxy-9,10-secoandrosta-1,3,5(10)-triene-9,17-dione + Reduced FMN + Oxygen <=> 3,4-Dihydroxy-9,10-secoandrosta-1,3,5(10)-triene-9,17-dione + FMN + H2O (R09819, EC 1.14.14.12). Catalysed by 3-hydroxy-9,10-secoandrosta-1,3,5(10)-triene-9,17-dione monooxygenase: AOT96_05565, AOT96_05865, AOT96_14545, AOT96_17395, AOT96_29545.
3,4-Dihydroxy-9,10-secoandrosta-1,3,5(10)-triene-9,17-dione <=> 3-Hydroxy-5,9,17-trioxo-4,5:9,10-disecoandrosta-1(10),2-dien-4-oate. 3,4-Dihydroxy-9,10-secoandrosta-1,3,5(10)-triene-9,17-dione + Oxygen <=> 3-Hydroxy-5,9,17-trioxo-4,5:9,10-disecoandrosta-1(10),2-dien-4-oate (R04597, EC 1.13.11.25). Catalysed by 3,4-dihydroxy-9,10-secoandrosta-1,3,5(10)-triene-9,17-dione 4,5-dioxygenase: AOT96_05860, AOT96_14555, AOT96_17390.
Links 3-Hydroxy-5,9,17-trioxo-4,5:9,10-disecoandrosta-1(10),2-dien-4-oate and 3-[(3aS,4S,7aS)-7a-Methyl-1,5-dioxo-octahydro-1H-inden-4-yl]propanoate. 3-Hydroxy-5,9,17-trioxo-4,5:9,10-disecoandrosta-1(10),2-dien-4-oate + H2O <=> 3-[(3aS,4S,7aS)-7a-Methyl-1,5-dioxo-octahydro-1H-inden-4-yl]propanoate + (2Z,4Z)-2-Hydroxyhexa-2,4-dienoate (R09883, EC 3.7.1.17). Catalysed by 4,5:9,10-diseco-3-hydroxy-5,9,17-trioxoandrosta-1(10),2-diene-4-oate hydrolase: AOT96_14550.
3-[(3aS,4S,7aS)-7a-Methyl-1,5-dioxo-octahydro-1H-inden-4-yl]propanoate <=> 3-[(3aS,4S,7aS)-7a-Methyl-1,5-dioxo-octahydro-1H-inden-4-yl]propanoyl-CoA. ATP + 3-[(3aS,4S,7aS)-7a-Methyl-1,5-dioxo-octahydro-1H-inden-4-yl]propanoate + CoA <=> AMP + Diphosphate + 3-[(3aS,4S,7aS)-7a-Methyl-1,5-dioxo-octahydro-1H-inden-4-yl]propanoyl-CoA (R10769, EC 6.2.1.41). Catalysed by HIP---CoA ligase: AOT96_14810.
3-[(3aS,4S,7aS)-7a-Methyl-1,5-dioxo-octahydro-1H-inden-4-yl]propanoyl-CoA <=> 3-[(3aS,4S,5R,7aS)-5-Hydroxy-7a-methyl-1-oxooctahydro-1H-inden-4-yl]propanoyl-CoA (R13475, EC 1.1.-.-). Catalysed by hydroxylacyl dehydrogenase: AOT96_14820, AOT96_29590.
(S)-Lactate <=> Pyruvate. (S)-Lactate + NAD+ <=> Pyruvate + NADH + H+ (R00703, EC 1.1.1.27). Catalysed by L-lactate dehydrogenase: AOT96_01255.
2-Dehydro-3-deoxy-L-rhamnonate <=> 2,4-Diketo-3-deoxy-L-fuconate. 2-Dehydro-3-deoxy-L-rhamnonate + NAD+ <=> 2,4-Diketo-3-deoxy-L-fuconate + NADH + H+ (R11339, EC 1.1.1.401). Catalysed by 2-dehydro-3-deoxy-L-rhamnonate dehydrogenase (NAD+): AOT96_03635.
epsilon-Caprolactone <=> 6-Hydroxyhexanoic acid. epsilon-Caprolactone + H2O <=> 6-Hydroxyhexanoic acid (R03751, EC 3.1.1.17). Catalysed by gluconolactonase: AOT96_10180.
4-Hydroxyphenylacetate <=> 3,4-Dihydroxyphenylacetate. 4-Hydroxyphenylacetate + Oxygen + NADH + H+ <=> 3,4-Dihydroxyphenylacetate + NAD+ + H2O (R02698, EC 1.14.14.9). Catalysed by 4-hydroxyphenylacetate 3-monooxygenase: AOT96_07360.
